Cyanoamino acid metabolism in Campylobacter jejuni subsp. jejuni M1
Subsystem of 645464.3 (emmamglass/PATHGENN), a genome-scale metabolic model of Campylobacter jejuni subsp. jejuni M1. It holds 3 reactions and 2 genes.
The model file names no subsystems; reactions are grouped by the subsystem or pathway that their identifiers have in BiGG, VMH, KEGG or MetaCyc, so a group may be only a fragment of its pathway.
Gene identifiers with a prefix, such as cjm:CJM1_0038, appear to be sequence matches in KEGG and can belong to other species.

reaction | equation | compartment | EC | gene rule | PMID
rxn02791_c: (5-Glutamyl)-peptide:amino-acid 5-glutamyltransferase | L-3-Cyanoalanine + L-Glutamate ⇌ gamma-Glutamyl-beta-cyanoalanine + H2O | cytosol | 2.3.2.2 | cjm:CJM1_0038 | -
rxn15410_c: alpha-Aminopropiononitrile aminohydrolase | alpha-Aminopropiononitrile + 2 H2O + H+ ⇌ NH3 + D-Alanine | cytosol | 3.5.5.1 | cju:C8J_0997 | -
rxn15274_c: gamma-Amino-gamma-cyanobutanoate aminohydrolase | 4-Amino-4-cyanobutanoic acid + 2 H2O ⇌ NH3 + D-Glutamate | cytosol | 3.5.5.1 | cju:C8J_0997 | -